yeast_model (ImNotaGit/MTA): Phospholipid Metabolism
Organism: Saccharomyces cerevisiae S288C
8 reactions and 7 genes.

1. Phospholipase B  phosphatidylinositol   yeast specific  extracellular
   H2O + 0.005 phosphatidyl-1D-myo-inositol-yeast-specific -> 0.02 Decanoate-n-C100 + 0.06 Dodecanoate-n-C120 + 0.5 sn-Glycero-3-phospho-1-inositol + H + 0.27 Hexadecanoate-n-C160 + 0.17 Hexadecenoate-n-C161 + 0.05 octadecanoate-n-C180 + 0.24 octadecenoate-n-C181 + 0.09 octadecadienoate-n-C182 + 0.1 tetradecanoate-n-C140  (extracellular space)
   Genes: PLB1 or PLB2 or PLB3

2. Phospholipase B  phosphatidylcholine   yeast specific
   H2O + 0.005 Phosphatidylcholine-yeast-specific -> 0.02 Decanoate-n-C100 + 0.06 Dodecanoate-n-C120 + 0.5 sn-Glycero-3-phosphocholine + H + 0.27 Hexadecanoate-n-C160 + 0.17 Hexadecenoate-n-C161 + 0.05 octadecanoate-n-C180 + 0.24 octadecenoate-n-C181 + 0.09 octadecadienoate-n-C182 + 0.1 tetradecanoate-n-C140  (cytosol)
   Genes: NTE1

3. Phospholipase B  phosphatidylcholine   yeast specific  extracellular
   H2O + 0.005 Phosphatidylcholine-yeast-specific -> 0.02 Decanoate-n-C100 + 0.06 Dodecanoate-n-C120 + 0.5 sn-Glycero-3-phosphocholine + H + 0.27 Hexadecanoate-n-C160 + 0.17 Hexadecenoate-n-C161 + 0.05 octadecanoate-n-C180 + 0.24 octadecenoate-n-C181 + 0.09 octadecadienoate-n-C182 + 0.1 tetradecanoate-n-C140  (extracellular space)
   Genes: PLB2 or PLB1

4. Phospholipase D  yeast specific
   H2O + 0.01 Phosphatidylcholine-yeast-specific -> Choline + H + 0.01 Phosphatidate-yeast-specific  (cytosol)
   Genes: SPO14

5. 5 diphosphoinositol 1 2 3 4 6 pentakisphosphate diphosphohydrolase, EC 3.6.1.52
   H2O + 5-Diphosphoinositol-pentakisphosphate -> H + myo-Inositol-hexakisphosphate + Phosphate  (cytosol)
   Genes: DDP1

6. 5 diphosphoinositol 1 2 3 4 6 pentakisphosphate synthase, EC 2.7.4.21
   ATP + myo-Inositol-hexakisphosphate -> ADP + 5-Diphosphoinositol-pentakisphosphate  (cytosol)
   Genes: KCS1

7. Diphosphoinositol 1 3 4 6 tetrakisphosphate diphosphohydrolase
   H2O + Diphosphoinositol-tetrakisphosphate -> H + 1D-myo-Inositol-1-3-4-5-6-pentakisphosphate + Phosphate  (cytosol)
   Genes: DDP1

8. Diphosphoinositol 1 3 4 6 tetrakisphosphate synthase
   ATP + 1D-myo-Inositol-1-3-4-5-6-pentakisphosphate -> ADP + Diphosphoinositol-tetrakisphosphate  (cytosol)
   Genes: KCS1

Genes: PLB1, PLB2, PLB3, NTE1, SPO14, DDP1, KCS1